One subsystem of NfH1_transposed_filled_constrained (YahyaFarooqi/AntiGEM), a genome-scale metabolic model of Bacillus subtilis subsp. subtilis str. 168: 9 reactions and 11 genes.
The model file names no subsystems; reactions are grouped by the subsystem or pathway that their identifiers have in BiGG, VMH, KEGG or MetaCyc, so a group may be only a fragment of its pathway.

1. Aspartate kinase, EC 2.7.2.4
   L-Aspartate + ATP -> 4-Phospho-L-aspartate + ADP  (cytosol)
   Genes: dapG [BSU16760] or lysCA [BSU28470] or thrD [BSU03790]
   Rhea 23779, 23777; KEGG R00480; MetaNetX MNXR96085

2. Aspartate-semialdehyde dehydrogenase, EC 1.2.1.11
   4-Phospho-L-aspartate + H+ + Nicotinamide adenine dinucleotide phosphate - reduced -> L-Aspartate 4-semialdehyde + Nicotinamide adenine dinucleotide phosphate + Phosphate  (cytosol)
   Genes: asd [BSU16750]
   Rhea 24285, 24284; KEGG R02291; MetaNetX MNXR96039

3. Dihydrodipicolinate synthase
   L-Aspartate 4-semialdehyde + Pyruvate -> 2,3-Dihydrodipicolinate + 2 H2O + H+  (cytosol)
   Genes: dapA [BSU16770]
   Rhea 14846, 14848; MetaNetX MNXR125801

4. Dihydrodipicolinate reductase (NADPH), EC 1.3.1.26
   2,3-Dihydrodipicolinate + H+ + Nicotinamide adenine dinucleotide phosphate - reduced -> Nicotinamide adenine dinucleotide phosphate + 2,3,4,5-Tetrahydrodipicolinate  (cytosol)
   Genes: dapB [BSU22490]
   MetaNetX MNXR134418

5. Homoserine dehydrogenase (NADPH), EC 1.1.1.3
   L-Aspartate 4-semialdehyde + H+ + Nicotinamide adenine dinucleotide phosphate - reduced -> L-Homoserine + Nicotinamide adenine dinucleotide phosphate  (cytosol)
   Genes: hom [BSU32260]
   Rhea 15761, 15764; KEGG R01775; MetaNetX MNXR100734

6. Homoserine kinase, EC 2.7.1.39
   ATP + L-Homoserine -> ADP + H+ + O-Phospho-L-homoserine  (cytosol)
   Genes: thrB [BSU32240]
   Rhea 13985, 13987; KEGG R01771; MetaNetX MNXR100737

7. Threonine synthase, EC 4.2.3.1
   H2O + O-Phospho-L-homoserine -> Phosphate + L-Threonine  (cytosol)
   Genes: thrC [BSU32250]
   Rhea 10842, 10841; KEGG R01466; MetaNetX MNXR104846

8. Diaminopimelate epimerase, EC 5.1.1.7
   LL-2,6-Diaminoheptanedioate -> Meso-2,6-Diaminoheptanedioate  (cytosol)
   Genes: dapF [BSU32170]
   Rhea 15396, 15395; KEGG R02735; MetaNetX MNXR97143

9. Diaminopimelate decarboxylase, EC 4.1.1.20
   Meso-2,6-Diaminoheptanedioate + H+ -> CO2 + L-Lysine  (cytosol)
   Genes: lysA [BSU23380]
   Rhea 15101, 15104; KEGG R00451; MetaNetX MNXR97141

Subsystem: Threonine and Lysine Metabolism